A KEGG organism pathway
Organism: Capnocytophaga gingivalis (Prokaryotes > Bacteria > Bacteroidota > Capnocytophaga) (part 2 of 4)
Projected from a reference pathway through KEGG orthologs, so not all of it need apply to this organism.

Reaction sequence 16
2) 5,10-Methylenetetrahydrofolate <=> 5,10-Methenyltetrahydrofolate. 5,10-Methylenetetrahydrofolate + NADP+ <=> 5,10-Methenyltetrahydrofolate + NADPH (R01220, EC 1.5.1.5). Catalysed by methylenetetrahydrofolate dehydrogenase (NADP+) / methenyltetrahydrofolate cyclohydrolase: CGC50_01405.
3) 5,10-Methenyltetrahydrofolate <=> 10-Formyltetrahydrofolate. 5,10-Methenyltetrahydrofolate + H2O <=> 10-Formyltetrahydrofolate + H+ (R01655, EC 3.5.4.9). Catalysed by methylenetetrahydrofolate dehydrogenase (NADP+) / methenyltetrahydrofolate cyclohydrolase: CGC50_01405.
4) 10-Formyltetrahydrofolate <=> Tetrahydrofolate. Tetrahydrofolate + Formate + ATP <=> ADP + Orthophosphate + 10-Formyltetrahydrofolate (R00943, EC 6.3.4.3). Catalysed by formate--tetrahydrofolate ligase: CGC50_06335.

Reaction sequence 17 (genes listed for only part of it)
1) Acetyl-CoA <=> Malonyl-CoA. ATP + Acetyl-CoA + HCO3- <=> ADP + Orthophosphate + Malonyl-CoA (R00742, EC 6.4.1.2). Catalysed by acetyl-CoA carboxylase, biotin carboxylase subunit: accC (CGC50_02860); acetyl-CoA carboxylase carboxyl transferase subunit alpha: CGC50_01775; acetyl-CoA carboxylase carboxyl transferase subunit beta: CGC50_04940; acetyl-CoA carboxylase biotin carboxyl carrier protein: accB (CGC50_02855).
2) Malonyl-CoA <=> Malonyl-[acyl-carrier protein]. Malonyl-CoA + Acyl-carrier protein <=> CoA + Malonyl-[acyl-carrier protein] (R01626, EC 2.3.1.39). Catalysed by [acyl-carrier-protein] S-malonyltransferase: fabD (CGC50_02995).
3) From the substrate of step 1: Acetyl-CoA <=> Acetyl-[acyl-carrier protein]. Reaction R01624. No gene is listed for this step.
4) Acetyl-[acyl-carrier protein] + Malonyl-[acyl-carrier protein] <=> Acetoacetyl-[acp]. Reaction R04355 (CGC50_05870, CGC50_07230, fabF, CGC50_07610, CGC50_08620), as in step 1 of reaction sequence 1.
Alternative to steps 3-4: Acetyl-CoA + Malonyl-[acyl-carrier protein] <=> Acetoacetyl-[acp]. Acetyl-CoA + Malonyl-[acyl-carrier protein] <=> Acetoacetyl-[acp] + CoA + CO2 (R10707, EC 2.3.1.180). Catalysed by 3-oxoacyl-[acyl-carrier-protein] synthase III: CGC50_01685, CGC50_02850, CGC50_08250, CGC50_08975.

Reaction sequence 18
1) D-Glucose 1-phosphate <=> dTDP-glucose. dTTP + D-Glucose 1-phosphate <=> Diphosphate + dTDP-glucose (R02328, EC 2.7.7.24). Catalysed by glucose-1-phosphate thymidylyltransferase: rfbA (CGC50_03590).
2) dTDP-glucose <=> dTDP-4-oxo-6-deoxy-D-glucose. dTDP-glucose <=> dTDP-4-oxo-6-deoxy-D-glucose + H2O (R06513, EC 4.2.1.46). Catalysed by dTDP-glucose 4,6-dehydratase: rfbB (CGC50_03605).
3) dTDP-4-oxo-6-deoxy-D-glucose <=> dTDP-4-dehydro-beta-L-rhamnose (R06514, EC 5.1.3.13). Catalysed by dTDP-4-dehydrorhamnose 3,5-epimerase: rfbC (CGC50_03595).
4) dTDP-4-dehydro-beta-L-rhamnose <=> dTDP-L-rhamnose. dTDP-L-rhamnose + NADP+ <=> dTDP-4-dehydro-beta-L-rhamnose + NADPH + H+ (R02777, EC 1.1.1.133). Catalysed by dTDP-4-dehydrorhamnose reductase: rfbD (CGC50_03600).

Reaction sequence 19
1) Octanoyl-[acp] <=> [Lipoyl-carrier protein E2]-N6-octanoyl-L-lysine. Octanoyl-[acp] + Lipoyl-carrier protein E2 <=> [Lipoyl-carrier protein E2]-N6-octanoyl-L-lysine + Acyl-carrier protein (R12427, EC 2.3.1.181). Catalysed by lipoyl(octanoyl) transferase: CGC50_12835.
2) [Lipoyl-carrier protein E2]-N6-octanoyl-L-lysine <=> Enzyme N6-(dihydrolipoyl)lysine. [Lipoyl-carrier protein E2]-N6-octanoyl-L-lysine + [Fe-S] cluster scaffold protein carrying a [4Fe-4S]2+ cluster + 2 S-Adenosyl-L-methionine + 2 Reduced [2Fe-2S] ferredoxin + 8 H+ <=> Enzyme N6-(dihydrolipoyl)lysine + [Fe-S] cluster scaffold protein + 2 Hydrogen sulfide + 4 Fe2+ + 2 L-Methionine + 2 5'-Deoxyadenosine + 2 Oxidized [2Fe-2S] ferredoxin (R12423, EC 2.8.1.8). Catalysed by lipoyl synthase: lipA (CGC50_08600).
3) From the substrate of step 1: Octanoyl-[acp] <=> [Glycine cleavage system H]-N6-octanoyl-L-lysine. Octanoyl-[acp] + Glycine cleavage system H <=> [Glycine cleavage system H]-N6-octanoyl-L-lysine + Acyl-carrier protein (R12428, EC 2.3.1.181). Catalysed by lipoyl(octanoyl) transferase: CGC50_12835.
4) [Glycine cleavage system H]-N6-octanoyl-L-lysine <=> Dihydrolipoylprotein. [Glycine cleavage system H]-N6-octanoyl-L-lysine + [Fe-S] cluster scaffold protein carrying a [4Fe-4S]2+ cluster + 2 S-Adenosyl-L-methionine + 2 Reduced [2Fe-2S] ferredoxin + 8 H+ <=> Dihydrolipoylprotein + [Fe-S] cluster scaffold protein + 2 Hydrogen sulfide + 4 Fe2+ + 2 L-Methionine + 2 5'-Deoxyadenosine + 2 Oxidized [2Fe-2S] ferredoxin (R12424, EC 2.8.1.8). Catalysed by lipoyl synthase: lipA.

Reaction sequence 20
1) Dimethylallyl diphosphate + Isopentenyl diphosphate <=> Geranyl diphosphate. Dimethylallyl diphosphate + Isopentenyl diphosphate <=> Diphosphate + Geranyl diphosphate (R01658, EC 2.5.1.1). Catalysed by geranylgeranyl diphosphate synthase, type II: CGC50_03005.
2) Geranyl diphosphate + Isopentenyl diphosphate <=> trans,trans-Farnesyl diphosphate. Geranyl diphosphate + Isopentenyl diphosphate <=> Diphosphate + trans,trans-Farnesyl diphosphate (R02003, EC 2.5.1.10). Catalysed by geranylgeranyl diphosphate synthase, type II: CGC50_03005.
3) trans,trans-Farnesyl diphosphate + Isopentenyl diphosphate <=> Geranylgeranyl diphosphate. trans,trans-Farnesyl diphosphate + Isopentenyl diphosphate <=> Diphosphate + Geranylgeranyl diphosphate (R02061, EC 2.5.1.29). Catalysed by geranylgeranyl diphosphate synthase, type II: CGC50_03005.

Reaction sequence 21
1) Phosphatidate <=> CDP-diacylglycerol. CTP + Phosphatidate <=> Diphosphate + CDP-diacylglycerol (R01799, EC 2.7.7.41). Catalysed by phosphatidate cytidylyltransferase: CGC50_06150, CGC50_09370.
2) CDP-diacylglycerol <=> Phosphatidylserine. CDP-diacylglycerol + L-Serine <=> CMP + Phosphatidylserine (R01800, EC 2.7.8.8). Catalysed by CDP-diacylglycerol---serine O-phosphatidyltransferase: CGC50_05380.
3) Phosphatidylserine <=> Phosphatidylethanolamine. Phosphatidylserine <=> Phosphatidylethanolamine + CO2 (R02055, EC 4.1.1.65). Catalysed by phosphatidylserine decarboxylase: CGC50_10480.

Reaction sequence 22
1) D-Fructose 6-phosphate <=> D-Mannose 6-phosphate. D-Mannose 6-phosphate <=> D-Fructose 6-phosphate (R00772, EC 5.3.1.8). Catalysed by mannose-6-phosphate isomerase: CGC50_12745.
2) D-Mannose 6-phosphate <=> D-Mannose 1-phosphate (R01818, EC 5.4.2.8). Catalysed by phosphomannomutase: glmM (CGC50_00105).
3) D-Mannose 1-phosphate <=> GDP-mannose. GTP + D-Mannose 1-phosphate <=> Diphosphate + GDP-mannose (R00885, EC 2.7.7.13). Catalysed by mannose-1-phosphate guanylyltransferase: CGC50_02190.

Reaction sequence 23
1) L-Serine <=> O-Acetyl-L-serine. L-Serine + Acetyl-CoA <=> O-Acetyl-L-serine + CoA (R00586, EC 2.3.1.30). Catalysed by serine O-acetyltransferase: CGC50_04925.
2) O-Acetyl-L-serine + Hydrogen sulfide <=> L-Cysteine. O-Acetyl-L-serine + Hydrogen sulfide <=> L-Cysteine + Acetate (R00897, EC 2.5.1.47). Catalysed by cysteine synthase: cysK (CGC50_04930).

Reaction sequence 24
1) Acetyl-CoA <=> Acetyl phosphate. Acetyl-CoA + Orthophosphate <=> CoA + Acetyl phosphate (R00230, EC 2.3.1.8). Catalysed by phosphate acetyltransferase: CGC50_07995.
2) Acetyl phosphate <=> Acetate. ATP + Acetate <=> ADP + Acetyl phosphate (R00315, EC 2.7.2.1). Catalysed by acetate kinase: CGC50_10535.

Reaction sequence 25
1) GDP-mannose <=> GDP-4-dehydro-6-deoxy-D-mannose. GDP-mannose <=> GDP-4-dehydro-6-deoxy-D-mannose + H2O (R00888, EC 4.2.1.47). Catalysed by GDPmannose 4,6-dehydratase: gmd (CGC50_01630).
2) GDP-4-dehydro-6-deoxy-D-mannose <=> GDP-L-fucose. GDP-L-fucose + NADP+ <=> GDP-4-dehydro-6-deoxy-D-mannose + NADPH + H+ (R05692, EC 1.1.1.271). Catalysed by GDP-L-fucose synthase: CGC50_01645.

Reaction sequence 26
1) UDP-glucose <=> UDP-alpha-D-galactose (R00291, EC 5.1.3.2). Catalysed by UDP-glucose 4-epimerase: CGC50_01585, galE (CGC50_13450).
2) UDP-alpha-D-galactose <=> UDP-alpha-D-galactofuranose (R00505, EC 5.4.99.9). Catalysed by UDP-galactopyranose mutase: glf (CGC50_01590).

Reaction sequence 27 (genes listed for only part of it)
1) GTP <=> Formamidopyrimidine nucleoside triphosphate. GTP + H2O <=> Formamidopyrimidine nucleoside triphosphate (R00428, EC 3.5.4.16). Catalysed by GTP cyclohydrolase IA: CGC50_03725.
2) Formamidopyrimidine nucleoside triphosphate <=> 2,5-Diaminopyrimidine nucleoside triphosphate. Formamidopyrimidine nucleoside triphosphate + H2O <=> 2,5-Diaminopyrimidine nucleoside triphosphate + Formate (R05046, EC 3.5.4.16). Catalysed by GTP cyclohydrolase IA: CGC50_03725.
3) 2,5-Diaminopyrimidine nucleoside triphosphate <=> 2,5-Diamino-6-(5'-triphosphoryl-3',4'-trihydroxy-2'-oxopentyl)-amino-4-oxopyrimidine (R05048, EC 3.5.4.16). Catalysed by GTP cyclohydrolase IA: CGC50_03725.
4) 2,5-Diamino-6-(5'-triphosphoryl-3',4'-trihydroxy-2'-oxopentyl)-amino-4-oxopyrimidine <=> 7,8-Dihydroneopterin 3'-triphosphate. 7,8-Dihydroneopterin 3'-triphosphate + H2O <=> 2,5-Diamino-6-(5'-triphosphoryl-3',4'-trihydroxy-2'-oxopentyl)-amino-4-oxopyrimidine (R04639, EC 3.5.4.16). Catalysed by GTP cyclohydrolase IA: CGC50_03725.
5) 7,8-Dihydroneopterin 3'-triphosphate <=> Dihydroneopterin phosphate. Reaction R04638. No gene is listed for this step.
6) Dihydroneopterin phosphate <=> 7,8-Dihydroneopterin. Reaction R04621. No gene is listed for this step.
Alternative to steps 5-6: 7,8-Dihydroneopterin 3'-triphosphate <=> 7,8-Dihydroneopterin. 7,8-Dihydroneopterin 3'-triphosphate + 3 H2O <=> 7,8-Dihydroneopterin + 3 Orthophosphate (R04620, EC 3.1.3.1). Catalysed by alkaline phosphatase: CGC50_00990.
7) 7,8-Dihydroneopterin <=> 6-(Hydroxymethyl)-7,8-dihydropterin. 7,8-Dihydroneopterin <=> Glycolaldehyde + 6-(Hydroxymethyl)-7,8-dihydropterin (R03504, EC 4.1.2.25). Catalysed by 7,8-dihydroneopterin aldolase/epimerase/oxygenase: folB (CGC50_08950).
8) 6-(Hydroxymethyl)-7,8-dihydropterin <=> 6-Hydroxymethyl-7,8-dihydropterin diphosphate. Reaction R03503. No gene is listed for this step.
9) From the product of step 7: 6-(Hydroxymethyl)-7,8-dihydropterin <=> Dihydropteroate. 6-(Hydroxymethyl)-7,8-dihydropterin + 4-Aminobenzoate <=> Dihydropteroate + H2O (R03066, EC 2.5.1.15). Catalysed by dihydropteroate synthase: folP (CGC50_04430).
10) From the product of step 8: 6-Hydroxymethyl-7,8-dihydropterin diphosphate <=> Dihydropteroate. 6-Hydroxymethyl-7,8-dihydropterin diphosphate + 4-Aminobenzoate <=> Diphosphate + Dihydropteroate (R03067, EC 2.5.1.15). Catalysed by dihydropteroate synthase: folP.
11) Dihydropteroate <=> Dihydrofolate. ATP + Dihydropteroate + L-Glutamate <=> ADP + Orthophosphate + Dihydrofolate (R02237, EC 6.3.2.12, 6.3.2.17). Catalysed by dihydrofolate synthase / folylpolyglutamate synthase: CGC50_09990.
12) Dihydrofolate <=> Tetrahydrofolate. Tetrahydrofolate + NAD+ <=> Dihydrofolate + NADH + H+ (R00936, EC 1.5.1.3). Catalysed by dihydrofolate reductase: CGC50_03515. Alternatively: Tetrahydrofolate + NADP+ <=> Dihydrofolate + NADPH + H+ (R00939, EC 1.5.1.3). Catalysed by dihydrofolate reductase: CGC50_03515.

Reaction sequence 28 (genes listed for only part of it)
1) UDP-N-acetyl-alpha-D-glucosamine <=> UDP-3-O-(3-hydroxytetradecanoyl)-N-acetylglucosamine. (3R)-3-Hydroxytetradecanoyl-[acyl-carrier protein] + UDP-N-acetyl-alpha-D-glucosamine <=> Acyl-carrier protein + UDP-3-O-(3-hydroxytetradecanoyl)-N-acetylglucosamine (R04567, EC 2.3.1.129). Catalysed by UDP-N-acetylglucosamine acyltransferase: CGC50_03065.
2) UDP-3-O-(3-hydroxytetradecanoyl)-N-acetylglucosamine <=> UDP-3-O-(3-hydroxytetradecanoyl)-D-glucosamine. UDP-3-O-(3-hydroxytetradecanoyl)-N-acetylglucosamine + H2O <=> UDP-3-O-(3-hydroxytetradecanoyl)-D-glucosamine + Acetate (R04587, EC 3.5.1.108). Catalysed by UDP-3-O-[3-hydroxymyristoyl] N-acetylglucosamine deacetylase / 3-hydroxyacyl-[acyl-carrier-protein] dehydratase: CGC50_03060.
3) UDP-3-O-(3-hydroxytetradecanoyl)-D-glucosamine <=> UDP-2,3-bis(3-hydroxytetradecanoyl)glucosamine. UDP-3-O-(3-hydroxytetradecanoyl)-D-glucosamine + (3R)-3-Hydroxytetradecanoyl-[acyl-carrier protein] <=> UDP-2,3-bis(3-hydroxytetradecanoyl)glucosamine + Acyl-carrier protein (R04550, EC 2.3.1.191). Catalysed by UDP-3-O-[3-hydroxymyristoyl] glucosamine N-acyltransferase: lpxD (CGC50_03050), CGC50_13470.
4) UDP-2,3-bis(3-hydroxytetradecanoyl)glucosamine <=> Lipid X. UDP-2,3-bis(3-hydroxytetradecanoyl)glucosamine + H2O <=> UMP + Lipid X (R04549, EC 3.6.1.54). Catalysed by UDP-2,3-diacylglucosamine hydrolase: CGC50_05595.
5) UDP-2,3-bis(3-hydroxytetradecanoyl)glucosamine + Lipid X <=> Lipid A disaccharide. UDP-2,3-bis(3-hydroxytetradecanoyl)glucosamine + Lipid X <=> UDP + Lipid A disaccharide (R04606, EC 2.4.1.182). Catalysed by lipid-A-disaccharide synthase: CGC50_03910.
6) Lipid A disaccharide <=> 2,3,2'3'-Tetrakis(3-hydroxytetradecanoyl)-D-glucosaminyl-1,6-beta-D-glucosamine 1,4'-bisphosphate. ATP + Lipid A disaccharide <=> ADP + 2,3,2'3'-Tetrakis(3-hydroxytetradecanoyl)-D-glucosaminyl-1,6-beta-D-glucosamine 1,4'-bisphosphate (R04657, EC 2.7.1.130). Catalysed by tetraacyldisaccharide 4'-kinase: lpxK (CGC50_10290).
7) 2,3,2'3'-Tetrakis(3-hydroxytetradecanoyl)-D-glucosaminyl-1,6-beta-D-glucosamine 1,4'-bisphosphate <=> 3-Deoxy-D-manno-octulosonyl-lipid IV(A). 2,3,2'3'-Tetrakis(3-hydroxytetradecanoyl)-D-glucosaminyl-1,6-beta-D-glucosamine 1,4'-bisphosphate + CMP-3-deoxy-D-manno-octulosonate <=> 3-Deoxy-D-manno-octulosonyl-lipid IV(A) + CMP (R04658, EC 2.4.99.12). Catalysed by 3-deoxy-D-manno-octulosonic-acid transferase: CGC50_03165.
8) 3-Deoxy-D-manno-octulosonyl-lipid IV(A) <=> KDO2-lipid IVA. 3-Deoxy-D-manno-octulosonyl-lipid IV(A) + CMP-3-deoxy-D-manno-octulosonate <=> KDO2-lipid IVA + CMP (R05074, EC 2.4.99.13). Catalysed by 3-deoxy-D-manno-octulosonic-acid transferase: CGC50_03165.
9) KDO2-lipid IVA <=> Lauroyl-KDO2-lipid IV(A). Dodecanoyl-[acyl-carrier protein] + KDO2-lipid IVA <=> Lauroyl-KDO2-lipid IV(A) + Acyl-carrier protein (R05146, EC 2.3.1.241). Catalysed by Kdo2-lipid IVA lauroyltransferase/acyltransferase: CGC50_11740.
10) Lauroyl-KDO2-lipid IV(A) <=> KDO2-lipid A. Reaction R05075. No gene is listed for this step.

Reaction sequence 29 (genes listed for only part of it)
1) alpha-D-Glucose <=> alpha-D-Glucose 6-phosphate. Reaction R01786 or R02189 or R09085. No gene is listed for this step.
2) alpha-D-Glucose 6-phosphate <=> D-Fructose 6-phosphate (R13199, EC 5.3.1.9). Catalysed by glucose-6-phosphate isomerase: CGC50_07820.
3) D-Fructose 6-phosphate <=> D-Fructose 1,6-bisphosphate. ATP + D-Fructose 6-phosphate <=> ADP + D-Fructose 1,6-bisphosphate (R00756, EC 2.7.1.11). Catalysed by 6-phosphofructokinase 1: pfkA (CGC50_01575).
4) D-Fructose 1,6-bisphosphate <=> Glycerone phosphate + D-Glyceraldehyde 3-phosphate. Reaction R01068 (CGC50_08045, CGC50_13070), as in step 7 of reaction sequence 6.
5) Glycerone phosphate <=> D-Glyceraldehyde 3-phosphate. Reaction R01015 (CGC50_04520), as in step 6 of reaction sequence 6.
6) D-Glyceraldehyde 3-phosphate <=> 3-Phospho-D-glyceroyl phosphate. Reaction R01061 (gap), as in step 5 of reaction sequence 6.
7) 3-Phospho-D-glyceroyl phosphate <=> 3-Phospho-D-glycerate. Reaction R01512 (pgk), as in step 4 of reaction sequence 6.
8) 3-Phospho-D-glycerate <=> 2-Phospho-D-glycerate. Reaction R01518 (gpmA), as in step 3 of reaction sequence 6.
9) 2-Phospho-D-glycerate <=> Phosphoenolpyruvate. Reaction R00658 (CGC50_10460), as in step 2 of reaction sequence 6.
10) Phosphoenolpyruvate <=> Pyruvate. ATP + Pyruvate <=> ADP + Phosphoenolpyruvate (R00200, EC 2.7.1.40). Catalysed by pyruvate kinase: pyk (CGC50_12615).

Reaction sequence 30 (genes listed for only part of it)
1) L-Aspartate <=> 4-Phospho-L-aspartate. Reaction R00480 (CGC50_01165, CGC50_00740, CGC50_06470), as in step 1 of reaction sequence 8.
2) 4-Phospho-L-aspartate <=> L-Aspartate 4-semialdehyde. Reaction R02291 (CGC50_08015), as in step 2 of reaction sequence 8.
3) L-Aspartate 4-semialdehyde <=> (2S,4S)-4-Hydroxy-2,3,4,5-tetrahydrodipicolinate. L-Aspartate 4-semialdehyde + Pyruvate <=> (2S,4S)-4-Hydroxy-2,3,4,5-tetrahydrodipicolinate + H2O (R10147, EC 4.3.3.7). Catalysed by 4-hydroxy-tetrahydrodipicolinate synthase: CGC50_03680.
4) (2S,4S)-4-Hydroxy-2,3,4,5-tetrahydrodipicolinate <=> 2,3,4,5-Tetrahydrodipicolinate. 2,3,4,5-Tetrahydrodipicolinate + NAD+ + H2O <=> (2S,4S)-4-Hydroxy-2,3,4,5-tetrahydrodipicolinate + NADH + H+ (R04198, EC 1.17.1.8). Catalysed by 4-hydroxy-tetrahydrodipicolinate reductase: dapB (CGC50_00350). Alternatively: 2,3,4,5-Tetrahydrodipicolinate + NADP+ + H2O <=> (2S,4S)-4-Hydroxy-2,3,4,5-tetrahydrodipicolinate + NADPH + H+ (R04199, EC 1.17.1.8). Catalysed by 4-hydroxy-tetrahydrodipicolinate reductase: dapB.
5) 2,3,4,5-Tetrahydrodipicolinate <=> N-Succinyl-2-L-amino-6-oxoheptanedioate. Succinyl-CoA + 2,3,4,5-Tetrahydrodipicolinate + H2O <=> CoA + N-Succinyl-2-L-amino-6-oxoheptanedioate (R04365, EC 2.3.1.117). Catalysed by 2,3,4,5-tetrahydropyridine-2,6-dicarboxylate N-succinyltransferase: CGC50_13080.
6) N-Succinyl-2-L-amino-6-oxoheptanedioate <=> N-Succinyl-LL-2,6-diaminoheptanedioate. N-Succinyl-LL-2,6-diaminoheptanedioate + 2-Oxoglutarate <=> N-Succinyl-2-L-amino-6-oxoheptanedioate + L-Glutamate (R04475, EC 2.6.1.17). Catalysed by acetylornithine/N-succinyldiaminopimelate aminotransferase: CGC50_01095.
7) N-Succinyl-LL-2,6-diaminoheptanedioate <=> LL-2,6-Diaminoheptanedioate. Reaction R02734. No gene is listed for this step.
8) LL-2,6-Diaminoheptanedioate <=> meso-2,6-Diaminoheptanedioate (R02735, EC 5.1.1.7). Catalysed by diaminopimelate epimerase: CGC50_02840.
9) meso-2,6-Diaminoheptanedioate <=> L-Lysine. meso-2,6-Diaminoheptanedioate <=> L-Lysine + CO2 (R00451, EC 4.1.1.20). Catalysed by diaminopimelate decarboxylase: lysA (CGC50_12585).

Reaction sequence 31 (genes listed for only part of it)
1) GTP <=> 2,5-Diamino-6-(5-phospho-D-ribosylamino)pyrimidin-4(3H)-one. GTP + 4 H2O <=> Formate + 2,5-Diamino-6-(5-phospho-D-ribosylamino)pyrimidin-4(3H)-one + 2 Orthophosphate (R00425, EC 3.5.4.25). Catalysed by 3,4-dihydroxy 2-butanone 4-phosphate synthase / GTP cyclohydrolase II: ribB (CGC50_13210).
2) 2,5-Diamino-6-(5-phospho-D-ribosylamino)pyrimidin-4(3H)-one <=> 5-Amino-6-(5'-phosphoribosylamino)uracil. 2,5-Diamino-6-(5-phospho-D-ribosylamino)pyrimidin-4(3H)-one + H2O <=> 5-Amino-6-(5'-phosphoribosylamino)uracil + Ammonia (R03459, EC 3.5.4.26). Catalysed by diaminohydroxyphosphoribosylaminopyrimidine deaminase / 5-amino-6-(5-phosphoribosylamino)uracil reductase: ribD (CGC50_02175).
3) 5-Amino-6-(5'-phosphoribosylamino)uracil <=> 5-Amino-6-(5'-phospho-D-ribitylamino)uracil. 5-Amino-6-(5'-phospho-D-ribitylamino)uracil + NADP+ <=> 5-Amino-6-(5'-phosphoribosylamino)uracil + NADPH + H+ (R03458, EC 1.1.1.193). Catalysed by diaminohydroxyphosphoribosylaminopyrimidine deaminase / 5-amino-6-(5-phosphoribosylamino)uracil reductase: ribD.
4) 5-Amino-6-(5'-phospho-D-ribitylamino)uracil <=> 5-Amino-6-(1-D-ribitylamino)uracil. Reaction R07280. No gene is listed for this step.
5) New starting compound: D-Ribulose 5-phosphate <=> L-3,4-Dihydroxybutan-2-one 4-phosphate. D-Ribulose 5-phosphate <=> L-3,4-Dihydroxybutan-2-one 4-phosphate + Formate (R07281, EC 4.1.99.12). Catalysed by 3,4-dihydroxy 2-butanone 4-phosphate synthase / GTP cyclohydrolase II: ribB.
6) 5-Amino-6-(1-D-ribitylamino)uracil + L-3,4-Dihydroxybutan-2-one 4-phosphate <=> 6,7-Dimethyl-8-(D-ribityl)lumazine. 5-Amino-6-(1-D-ribitylamino)uracil + L-3,4-Dihydroxybutan-2-one 4-phosphate <=> 6,7-Dimethyl-8-(D-ribityl)lumazine + 2 H2O + Orthophosphate (R04457, EC 2.5.1.78). Catalysed by 6,7-dimethyl-8-ribityllumazine synthase: CGC50_04055.
7) 6,7-Dimethyl-8-(D-ribityl)lumazine <=> Riboflavin. 2 6,7-Dimethyl-8-(D-ribityl)lumazine <=> Riboflavin + 5-Amino-6-(1-D-ribitylamino)uracil (R00066, EC 2.5.1.9). Catalysed by riboflavin synthase: CGC50_12670.
8) Riboflavin <=> FMN. ATP + Riboflavin <=> ADP + FMN (R00549, EC 2.7.1.26). Catalysed by riboflavin kinase / FMN adenylyltransferase: ribF (CGC50_06980).
9) FMN <=> FAD. ATP + FMN <=> Diphosphate + FAD (R00161, EC 2.7.7.2). Catalysed by riboflavin kinase / FMN adenylyltransferase: ribF.

Reaction sequence 32 (genes listed for only part of it)
1) L-Aspartate <=> 4-Phospho-L-aspartate. Reaction R00480 (CGC50_01165, CGC50_00740, CGC50_06470), as in step 1 of reaction sequence 8.
2) 4-Phospho-L-aspartate <=> L-Aspartate 4-semialdehyde. Reaction R02291 (CGC50_08015), as in step 2 of reaction sequence 8.
3) L-Aspartate 4-semialdehyde <=> L-Homoserine. Reaction R01773 (CGC50_00740, CGC50_06470), as in step 3 of reaction sequence 8. Alternatively: Reaction R01775 (CGC50_00740, CGC50_06470), as in step 3 of reaction sequence 8.
4) L-Homoserine <=> O-Succinyl-L-homoserine. Succinyl-CoA + L-Homoserine <=> CoA + O-Succinyl-L-homoserine (R01777, EC 2.3.1.46). Catalysed by homoserine O-acetyltransferase/O-succinyltransferase: CGC50_10620.
5) O-Succinyl-L-homoserine <=> L-Cystathionine. Reaction R03260. No gene is listed for this step.
6) From the product of step 3: L-Homoserine <=> O-Phospho-L-homoserine. Reaction R01771 (CGC50_00745), as in step 4 of reaction sequence 8.
7) O-Phospho-L-homoserine <=> L-Cystathionine. Reaction R13363. No gene is listed for this step.
8) L-Cystathionine <=> L-Homocysteine. L-Cystathionine + H2O <=> L-Homocysteine + Ammonia + Pyruvate (R01286, EC 4.4.1.13). Catalysed by cysteine-S-conjugate beta-lyase: CGC50_12555.
9) L-Homocysteine <=> L-Methionine. 5-Methyltetrahydropteroyltri-L-glutamate + L-Homocysteine <=> Tetrahydropteroyltri-L-glutamate + L-Methionine (R04405, EC 2.1.1.14). Catalysed by 5-methyltetrahydropteroyltriglutamate--homocysteine methyltransferase: CGC50_13140.

Reaction sequence 33 (genes listed for only part of it)
1) Malonyl-[acyl-carrier protein] <=> Malonyl-[acp] methyl ester. Reaction R09543. No gene is listed for this step.
2) Malonyl-[acp] methyl ester <=> 3-Ketoglutaryl-[acp] methyl ester. Malonyl-[acp] methyl ester + Malonyl-[acyl-carrier protein] <=> 3-Ketoglutaryl-[acp] methyl ester + CO2 + Acyl-carrier protein (R10115, EC 2.3.1.179, 2.3.1.41). Catalysed by 3-oxoacyl-[acyl-carrier-protein] synthase I: CGC50_05870, CGC50_07230; 3-oxoacyl-[acyl-carrier-protein] synthase II: fabF, CGC50_07610, CGC50_08620.
3) 3-Ketoglutaryl-[acp] methyl ester <=> 3-Hydroxyglutaryl-[acp] methyl ester. 3-Ketoglutaryl-[acp] methyl ester + NADPH + H+ <=> 3-Hydroxyglutaryl-[acp] methyl ester + NADP+ (R10116, EC 1.1.1.100). Catalysed by 3-oxoacyl-[acyl-carrier protein] reductase: CGC50_04320, fabG.
4) 3-Hydroxyglutaryl-[acp] methyl ester <=> Enoylglutaryl-[acp] methyl ester. 3-Hydroxyglutaryl-[acp] methyl ester <=> Enoylglutaryl-[acp] methyl ester + H2O (R10117, EC 4.2.1.59). Catalysed by 3-hydroxyacyl-[acyl-carrier-protein] dehydratase: CGC50_10635.
5) Enoylglutaryl-[acp] methyl ester <=> Glutaryl-[acp] methyl ester. Enoylglutaryl-[acp] methyl ester + NADPH + H+ <=> Glutaryl-[acp] methyl ester + NADP+ (R10118, EC 1.3.1.10). Catalysed by enoyl-[acyl-carrier protein] reductase I: CGC50_12120.
6) Glutaryl-[acp] methyl ester <=> 3-Ketopimeloyl-[acp] methyl ester. Glutaryl-[acp] methyl ester + Malonyl-[acyl-carrier protein] <=> 3-Ketopimeloyl-[acp] methyl ester + CO2 + Acyl-carrier protein (R10119, EC 2.3.1.179, 2.3.1.41). Catalysed by 3-oxoacyl-[acyl-carrier-protein] synthase I: CGC50_05870, CGC50_07230; 3-oxoacyl-[acyl-carrier-protein] synthase II: fabF, CGC50_07610, CGC50_08620.
7) 3-Ketopimeloyl-[acp] methyl ester <=> 3-Hydroxypimeloyl-[acp] methyl ester. 3-Ketopimeloyl-[acp] methyl ester + NADPH + H+ <=> 3-Hydroxypimeloyl-[acp] methyl ester + NADP+ (R10120, EC 1.1.1.100). Catalysed by 3-oxoacyl-[acyl-carrier protein] reductase: CGC50_04320, fabG.
8) 3-Hydroxypimeloyl-[acp] methyl ester <=> Enoylpimeloyl-[acp] methyl ester. 3-Hydroxypimeloyl-[acp] methyl ester <=> Enoylpimeloyl-[acp] methyl ester + H2O (R10121, EC 4.2.1.59). Catalysed by 3-hydroxyacyl-[acyl-carrier-protein] dehydratase: CGC50_10635.
9) Enoylpimeloyl-[acp] methyl ester <=> Pimeloyl-[acyl-carrier protein] methyl ester. Enoylpimeloyl-[acp] methyl ester + NADPH + H+ <=> Pimeloyl-[acyl-carrier protein] methyl ester + NADP+ (R10122, EC 1.3.1.10). Catalysed by enoyl-[acyl-carrier protein] reductase I: CGC50_12120.
10) Pimeloyl-[acyl-carrier protein] methyl ester <=> Pimeloyl-[acyl-carrier protein]. Reaction R09725. No gene is listed for this step.

Reaction sequence 34 (genes listed for only part of it)
1) Chorismate <=> Isochorismate (R01717, EC 5.4.4.2). Catalysed by isochorismate synthase: CGC50_10360.
2) Isochorismate <=> 2-Succinyl-5-enolpyruvyl-6-hydroxy-3-cyclohexene-1-carboxylate. Isochorismate + 2-Oxoglutarate <=> 2-Succinyl-5-enolpyruvyl-6-hydroxy-3-cyclohexene-1-carboxylate + CO2 (R08165, EC 2.2.1.9). Catalysed by 2-succinyl-5-enolpyruvyl-6-hydroxy-3-cyclohexene-1-carboxylate synthase: menD (CGC50_00450).
3) 2-Succinyl-5-enolpyruvyl-6-hydroxy-3-cyclohexene-1-carboxylate <=> (1R,6R)-6-Hydroxy-2-succinylcyclohexa-2,4-diene-1-carboxylate. Reaction R08166. No gene is listed for this step.
4) (1R,6R)-6-Hydroxy-2-succinylcyclohexa-2,4-diene-1-carboxylate <=> 2-Succinylbenzoate. Reaction R04031. No gene is listed for this step.
5) 2-Succinylbenzoate <=> 2-Succinylbenzoyl-CoA. ATP + 2-Succinylbenzoate + CoA <=> AMP + Diphosphate + 2-Succinylbenzoyl-CoA (R04030, EC 6.2.1.26). Catalysed by o-succinylbenzoate---CoA ligase: CGC50_00680.
6) 2-Succinylbenzoyl-CoA <=> 1,4-Dihydroxy-2-naphthoyl-CoA. 2-Succinylbenzoyl-CoA <=> 1,4-Dihydroxy-2-naphthoyl-CoA + H2O (R07263, EC 4.1.3.36). Catalysed by naphthoate synthase: CGC50_02325.
7) 1,4-Dihydroxy-2-naphthoyl-CoA <=> 1,4-Dihydroxy-2-naphthoate. 1,4-Dihydroxy-2-naphthoyl-CoA + H2O <=> 1,4-Dihydroxy-2-naphthoate + CoA (R07262, EC 3.1.2.28). Catalysed by 1,4-dihydroxy-2-naphthoyl-CoA hydrolase: CGC50_10365.
8) 1,4-Dihydroxy-2-naphthoate + all-trans-Polyprenyl diphosphate <=> Demethylmenaquinol. all-trans-Polyprenyl diphosphate + 1,4-Dihydroxy-2-naphthoate <=> Demethylmenaquinol + Diphosphate + CO2 (R10757, EC 2.5.1.74). Catalysed by 1,4-dihydroxy-2-naphthoate polyprenyltransferase: menA (CGC50_04355).
9) Demethylmenaquinol <=> Menaquinol. Demethylmenaquinol + S-Adenosyl-L-methionine <=> Menaquinol + S-Adenosyl-L-homocysteine (R09736, EC 2.1.1.163). Catalysed by demethylmenaquinone methyltransferase / 2-methoxy-6-polyprenyl-1,4-benzoquinol methylase: CGC50_04465.

Reaction sequence 35
1) L-Glutamine <=> Carbamoyl phosphate. 2 ATP + L-Glutamine + HCO3- + H2O <=> 2 ADP + Orthophosphate + L-Glutamate + Carbamoyl phosphate (R00575, EC 6.3.5.5). Catalysed by carbamoyl-phosphate synthase large subunit: CGC50_09670; carbamoyl-phosphate synthase small subunit: CGC50_04215.
2) Carbamoyl phosphate <=> N-Carbamoyl-L-aspartate. Carbamoyl phosphate + L-Aspartate <=> Orthophosphate + N-Carbamoyl-L-aspartate (R01397, EC 2.1.3.2). Catalysed by aspartate carbamoyltransferase catalytic subunit: CGC50_03675.
3) N-Carbamoyl-L-aspartate <=> (S)-Dihydroorotate. (S)-Dihydroorotate + H2O <=> N-Carbamoyl-L-aspartate (R01993, EC 3.5.2.3). Catalysed by dihydroorotase: CGC50_02645, CGC50_03715.
4) (S)-Dihydroorotate <=> Orotate. (S)-Dihydroorotate + Quinone <=> Orotate + Hydroquinone (R01868, EC 1.3.5.2). Catalysed by dihydroorotate dehydrogenase: CGC50_13395.
5) Orotate + 5-Phospho-alpha-D-ribose 1-diphosphate <=> Orotidine 5'-phosphate. Orotidine 5'-phosphate + Diphosphate <=> Orotate + 5-Phospho-alpha-D-ribose 1-diphosphate (R01870, EC 2.4.2.10). Catalysed by orotate phosphoribosyltransferase: CGC50_12055.
6) Orotidine 5'-phosphate <=> UMP. Orotidine 5'-phosphate <=> UMP + CO2 (R00965, EC 4.1.1.23). Catalysed by orotidine-5'-phosphate decarboxylase: pyrF (CGC50_11475).

Reaction sequence 36 (genes listed for only part of it)
1) GTP <=> Formamidopyrimidine nucleoside triphosphate. Reaction R00428 (CGC50_03725), as in step 1 of reaction sequence 27.
2) Formamidopyrimidine nucleoside triphosphate <=> 2,5-Diaminopyrimidine nucleoside triphosphate. Reaction R05046 (CGC50_03725), as in step 2 of reaction sequence 27.
3) 2,5-Diaminopyrimidine nucleoside triphosphate <=> 2,5-Diamino-6-(5'-triphosphoryl-3',4'-trihydroxy-2'-oxopentyl)-amino-4-oxopyrimidine. Reaction R05048 (CGC50_03725), as in step 3 of reaction sequence 27.
4) 2,5-Diamino-6-(5'-triphosphoryl-3',4'-trihydroxy-2'-oxopentyl)-amino-4-oxopyrimidine <=> 7,8-Dihydroneopterin 3'-triphosphate. Reaction R04639 (CGC50_03725), as in step 4 of reaction sequence 27.
5) 7,8-Dihydroneopterin 3'-triphosphate <=> 6-Carboxy-5,6,7,8-tetrahydropterin. 7,8-Dihydroneopterin 3'-triphosphate + H2O <=> 6-Carboxy-5,6,7,8-tetrahydropterin + Acetaldehyde + Triphosphate (R09959, EC 4.1.2.50). Catalysed by 6-pyruvoyltetrahydropterin/6-carboxytetrahydropterin synthase: CGC50_01410.
6) 6-Carboxy-5,6,7,8-tetrahydropterin <=> 7-Carboxy-7-carbaguanine. 6-Carboxy-5,6,7,8-tetrahydropterin <=> 7-Carboxy-7-carbaguanine + Ammonia (R10002, EC 4.3.99.3). Catalysed by 7-carboxy-7-deazaguanine synthase: CGC50_04630.
7) 7-Carboxy-7-carbaguanine <=> 7-Cyano-7-carbaguanine. Reaction R09978. No gene is listed for this step.
8) 7-Cyano-7-carbaguanine <=> 7-Aminomethyl-7-carbaguanine. Reaction R07605. No gene is listed for this step.

Reaction sequence 37 (genes listed for only part of it)
1) Phosphoenolpyruvate + D-Erythrose 4-phosphate <=> 2-Dehydro-3-deoxy-D-arabino-heptonate 7-phosphate. Reaction R01826. No gene is listed for this step.
2) 2-Dehydro-3-deoxy-D-arabino-heptonate 7-phosphate <=> 3-Dehydroquinate. 2-Dehydro-3-deoxy-D-arabino-heptonate 7-phosphate <=> 3-Dehydroquinate + Orthophosphate (R03083, EC 4.2.3.4). Catalysed by 3-dehydroquinate synthase: aroB (CGC50_00375).
3) 3-Dehydroquinate <=> 3-Dehydroshikimate. 3-Dehydroquinate <=> 3-Dehydroshikimate + H2O (R03084, EC 4.2.1.10). Catalysed by 3-dehydroquinate dehydratase II: aroQ (CGC50_05715).
4) 3-Dehydroshikimate <=> Shikimate. Reaction R02413. No gene is listed for this step.
5) Shikimate <=> Shikimate 3-phosphate. ATP + Shikimate <=> ADP + Shikimate 3-phosphate (R02412, EC 2.7.1.71). Catalysed by shikimate kinase: CGC50_11525.
6) Shikimate 3-phosphate <=> 5-O-(1-Carboxyvinyl)-3-phosphoshikimate. Phosphoenolpyruvate + Shikimate 3-phosphate <=> Orthophosphate + 5-O-(1-Carboxyvinyl)-3-phosphoshikimate (R03460, EC 2.5.1.19). Catalysed by 3-phosphoshikimate 1-carboxyvinyltransferase: CGC50_06160.
7) 5-O-(1-Carboxyvinyl)-3-phosphoshikimate <=> Chorismate. 5-O-(1-Carboxyvinyl)-3-phosphoshikimate <=> Chorismate + Orthophosphate (R01714, EC 4.2.3.5). Catalysed by chorismate synthase: CGC50_01655.

Reaction sequence 38 (genes listed for only part of it)
1) UDP <=> dUDP. Reaction R02018 (CGC50_01500, CGC50_04655), as in step 7 of reaction sequence 5.
2) dUDP <=> dUTP. Reaction R02331 (CGC50_10675), as in step 8 of reaction sequence 5.
3) dUTP <=> dUMP. dUTP + H2O <=> dUMP + Diphosphate (R02100, EC 3.6.1.23). Catalysed by dUTP diphosphatase: CGC50_05880.
4) dUMP <=> dTMP. dUMP + 5,10-Methylenetetrahydrofolate <=> Dihydrofolate + dTMP (R02101, EC 2.1.1.45). Catalysed by thymidylate synthase: CGC50_07895.
5) dTMP <=> dTDP. Reaction R02094. No gene is listed for this step.
6) dTDP <=> dTTP. ATP + dTDP <=> ADP + dTTP (R02093, EC 2.7.4.6). Catalysed by nucleoside-diphosphate kinase: CGC50_10675.

Reaction sequence 39 (genes listed for only part of it)
1) L-Valine <=> 3-Methyl-2-oxobutanoic acid. L-Valine + 2-Oxoglutarate <=> 3-Methyl-2-oxobutanoic acid + L-Glutamate (R01214, EC 2.6.1.42). Catalysed by branched-chain amino acid aminotransferase: CGC50_01915, CGC50_03850.
2) 3-Methyl-2-oxobutanoic acid <=> 2-Dehydropantoate. 5,10-Methylenetetrahydrofolate + 3-Methyl-2-oxobutanoic acid + H2O <=> Tetrahydrofolate + 2-Dehydropantoate (R01226, EC 2.1.2.11). Catalysed by 3-methyl-2-oxobutanoate hydroxymethyltransferase: panB (CGC50_00755).
3) 2-Dehydropantoate <=> (R)-Pantoate. Reaction R02472. No gene is listed for this step.
4) New starting compound: L-Aspartate <=> beta-Alanine. L-Aspartate <=> beta-Alanine + CO2 (R00489, EC 4.1.1.11). Catalysed by aspartate 1-decarboxylase: CGC50_06885.
5) (R)-Pantoate + beta-Alanine <=> Pantothenate. ATP + (R)-Pantoate + beta-Alanine <=> AMP + Diphosphate + Pantothenate (R02473, EC 6.3.2.1). Catalysed by pantoate--beta-alanine ligase: CGC50_08840.

Reaction sequence 40
1) D-Fructose 6-phosphate <=> D-Glucosamine 6-phosphate. L-Glutamine + D-Fructose 6-phosphate <=> L-Glutamate + D-Glucosamine 6-phosphate (R00768, EC 2.6.1.16). Catalysed by glutamine---fructose-6-phosphate transaminase (isomerizing): glmS (CGC50_08240).

Name of this pathway: Metabolic pathways - Capnocytophaga gingivalis
KEGG pathway cgh01100
